One subsystem of bin9.mdl (vicru93/Community-scale-metabolic-modelling-in-AD), a genome-scale metabolic model of an organism or community that the file does not name: 10 reactions and 20 genes.
The model file names no subsystems; reactions are grouped by the subsystem or pathway that their identifiers have in BiGG, VMH, KEGG or MetaCyc, so a group may be only a fragment of its pathway.

- Succinate [extracellular space] + H+ [extracellular space] <=> Succinate [cytosol] + H+ [cytosol]. Transport of succinate, extracellular (EC 2.A.56.-.-), encoded by bin9_SPAdes_re-assembly_contigs.fa_assembly.RAST.CDS.1066 and bin9_SPAdes_re-assembly_contigs.fa_assembly.RAST.CDS.1066_mRNA.
- H+ [extracellular space] + K+ [extracellular space] <=> H+ [cytosol] + K+ [cytosol]. potassium irreversible transport via proton symporter (EC 2.A.37.-.-), encoded by (bin9_SPAdes_re-assembly_contigs.fa_assembly.RAST.CDS.1360 and bin9_SPAdes_re-assembly_contigs.fa_assembly.RAST.CDS.1360_mRNA and bin9_SPAdes_re-assembly_contigs.fa_assembly.RAST.CDS.707_mRNA and bin9_SPAdes_re-assembly_contigs.fa_assembly.RAST.CDS.708 and bin9_SPAdes_re-assembly_contigs.fa_assembly.RAST.CDS.707 and bin9_SPAdes_re-assembly_contigs.fa_assembly.RAST.CDS.708_mRNA) or (bin9_SPAdes_re-assembly_contigs.fa_assembly.RAST.CDS.549 and bin9_SPAdes_re-assembly_contigs.fa_assembly.RAST.CDS.1148_mRNA and bin9_SPAdes_re-assembly_contigs.fa_assembly.RAST.CDS.1148 and bin9_SPAdes_re-assembly_contigs.fa_assembly.RAST.CDS.549_mRNA).
- Acetate [extracellular space] + H+ [extracellular space] <=> Acetate [cytosol] + H+ [cytosol]. acetate reversible transport via proton symport (EC 2.A.1.13.-), encoded by bin9_SPAdes_re-assembly_contigs.fa_assembly.RAST.CDS.1066 and bin9_SPAdes_re-assembly_contigs.fa_assembly.RAST.CDS.1066_mRNA.
- H+ [cytosol] + Na+ [extracellular space] <=> H+ [extracellular space] + Na+ [cytosol]. Proton sodium antiport, encoded by bin9_SPAdes_re-assembly_contigs.fa_assembly.RAST.CDS.197_mRNA and bin9_SPAdes_re-assembly_contigs.fa_assembly.RAST.CDS.197.
- H2O [cytosol] + ATP [cytosol] + Co2+ [extracellular space] => ADP [cytosol] + Phosphate [cytosol] + H+ [cytosol] + Co2+ [cytosol]. Cobalt-ABC transport, encoded by bin9_SPAdes_re-assembly_contigs.fa_assembly.RAST.CDS.900_mRNA and bin9_SPAdes_re-assembly_contigs.fa_assembly.RAST.CDS.900 and bin9_SPAdes_re-assembly_contigs.fa_assembly.RAST.CDS.1742 and bin9_SPAdes_re-assembly_contigs.fa_assembly.RAST.CDS.1741 and bin9_SPAdes_re-assembly_contigs.fa_assembly.RAST.CDS.1741_mRNA and bin9_SPAdes_re-assembly_contigs.fa_assembly.RAST.CDS.1742_mRNA.
- Pyruvate [extracellular space] + H+ [extracellular space] <=> Pyruvate [cytosol] + H+ [cytosol]. pyruvate reversible transport via proton symport, no gene assigned.
- N2 [extracellular space] => N2 [cytosol]. Nitrogen exchange, diffusion, no gene assigned.
- Sulfite [cytosol] <=> Sulfite [extracellular space]. sulfite transport via diffusion (extracellular to periplasm), no gene assigned.
- S-Adenosyl-L-methionine [extracellular space] + H+ [extracellular space] => S-Adenosyl-L-methionine [cytosol] + H+ [cytosol]. S-adenosylmethionine permease SAM3, no gene assigned.
- NADP [extracellular space] => NADP [cytosol]. NADP transporter, no gene assigned.

Genes: bin9_SPAdes_re-assembly_contigs.fa_assembly.RAST.CDS.1066, bin9_SPAdes_re-assembly_contigs.fa_assembly.RAST.CDS.1066_mRNA, bin9_SPAdes_re-assembly_contigs.fa_assembly.RAST.CDS.1360, bin9_SPAdes_re-assembly_contigs.fa_assembly.RAST.CDS.1360_mRNA, bin9_SPAdes_re-assembly_contigs.fa_assembly.RAST.CDS.707_mRNA, bin9_SPAdes_re-assembly_contigs.fa_assembly.RAST.CDS.708, bin9_SPAdes_re-assembly_contigs.fa_assembly.RAST.CDS.707, bin9_SPAdes_re-assembly_contigs.fa_assembly.RAST.CDS.708_mRNA, bin9_SPAdes_re-assembly_contigs.fa_assembly.RAST.CDS.549, bin9_SPAdes_re-assembly_contigs.fa_assembly.RAST.CDS.1148_mRNA, bin9_SPAdes_re-assembly_contigs.fa_assembly.RAST.CDS.1148, bin9_SPAdes_re-assembly_contigs.fa_assembly.RAST.CDS.549_mRNA, bin9_SPAdes_re-assembly_contigs.fa_assembly.RAST.CDS.197_mRNA, bin9_SPAdes_re-assembly_contigs.fa_assembly.RAST.CDS.197, bin9_SPAdes_re-assembly_contigs.fa_assembly.RAST.CDS.900_mRNA, bin9_SPAdes_re-assembly_contigs.fa_assembly.RAST.CDS.900, bin9_SPAdes_re-assembly_contigs.fa_assembly.RAST.CDS.1742, bin9_SPAdes_re-assembly_contigs.fa_assembly.RAST.CDS.1741, bin9_SPAdes_re-assembly_contigs.fa_assembly.RAST.CDS.1741_mRNA, bin9_SPAdes_re-assembly_contigs.fa_assembly.RAST.CDS.1742_mRNA

Subsystem: Transport, extracellular